One subsystem of AGORA2 Escherichia coli H252, a genome-scale metabolic model of Escherichia coli H252, version 2.01: 204 reactions and 78 genes (part 2 of 2).

105. isotetradecanoyl-glycerol-3-phosphate O-acyltransferase, EC 2.3.1.15
   Glycerol 3-phosphate + proton + fa1coa,Iso-C14:0 CoA Isotetradecanoyl-CoA => 1-isotetradecanoyl-sn-glycerol 3-phosphate (12-methyl-tridecanoyl, iso-C14) + Coenzyme A  (cytosol)
   Genes: (WP_001272796.1 or ERKG_RS08200) or (ERKG_RS23915 and ERKG_RS14400)

106. isotetradecanoyl-1-acylglycerol-3-phosphate O-acyltransferase, EC 2.3.1.51
   1-isotetradecanoyl-sn-glycerol 3-phosphate (12-methyl-tridecanoyl, iso-C14) + fa1coa,Iso-C14:0 CoA Isotetradecanoyl-CoA => Coenzyme A + proton + 1,2-diisotetradecanoyl-sn-glycerol 3-phosphate (12-methyl-tridecanoyl, iso-C14)  (cytosol)
   Genes: WP_000965712.1 or ERKG_RS14160

107. isotetradecanoyl-phosphatidate cytidylyltransferase, EC 2.7.7.41
   CTP + proton + 1,2-diisotetradecanoyl-sn-glycerol 3-phosphate (12-methyl-tridecanoyl, iso-C14) => CDP-1,2-diisotetradecanoylglycerol (12-methyl-tridecanoyl, iso-C14) + Diphosphate  (cytosol)
   Genes: ERKG_RS11380 or ERKG_RS19735 or WP_000922441.1

108. isotetradecanoyl-CDPdiacylglycerolsn-glycerol-3-phosphate 3-phosphatidyltransferase, EC 2.7.8.5
   CDP-1,2-diisotetradecanoylglycerol (12-methyl-tridecanoyl, iso-C14) + Glycerol 3-phosphate => CMP + proton + Phosphatidylglycerophosphate (12-methyltridecanoyl, iso-C14)  (cytosol)
   Genes: ERKG_RS19730 or ERKG_RS17770 or WP_001160187.1

109. isotetradecanoyl-Phosphatidylglycerophosphate phosphohydrolase, EC 3.1.3.27
   Water + Phosphatidylglycerophosphate (12-methyltridecanoyl, iso-C14) => Phosphatidylglycerol (12-methyltridecanoyl, iso-C14) + hydrogenphosphate  (cytosol)
   Genes: (WP_000154049.1 or ERKG_RS20765) or (WP_001256553.1 or ERKG_RS02245)

110. isotetradecanoyl-CDPdiacylglycerol-serine O-phosphatidyltransferase, EC 2.7.8.8
   CDP-1,2-diisotetradecanoylglycerol (12-methyl-tridecanoyl, iso-C14) + L-serine => CMP + proton + Phosphatidylserine (12-methyl-tridecanoyl, iso-C14)  (cytosol)
   Genes: ERKG_RS02650

111. isotetradecanoyl-phosphatidylserine decarboxylase, EC 4.1.1.65
   proton + Phosphatidylserine (12-methyl-tridecanoyl, iso-C14) => Carbon dioxide + Phosphatidylethanolamine (12-methyl-tridecanoyl, iso-C14)  (cytosol)
   Genes: ERKG_RS09235

112. isopentadecanoyl-glycerol-3-phosphate O-acyltransferase, EC 2.3.1.15
   Glycerol 3-phosphate + proton + fa3coa,Iso-C15:0 CoA Isopentadecanoyl-CoA => 1-isopentadecanoyl-sn-glycerol 3-phosphate (13-methyl-tetradecanoyl, iso-C15) + Coenzyme A  (cytosol)
   Genes: (WP_001272796.1 or ERKG_RS08200) or (ERKG_RS23915 and ERKG_RS14400)

113. isopentadecanoyl-1-acylglycerol-3-phosphate O-acyltransferase, EC 2.3.1.51
   1-isopentadecanoyl-sn-glycerol 3-phosphate (13-methyl-tetradecanoyl, iso-C15) + fa3coa,Iso-C15:0 CoA Isopentadecanoyl-CoA => Coenzyme A + proton + 1,2-diisopentadecanoyl-sn-glycerol 3-phosphate (13-methyl-tetradecanoyl, iso-C15)  (cytosol)
   Genes: ERKG_RS14160 or WP_000965712.1

114. isopentadecanoyl-phosphatidate cytidylyltransferase, EC 2.7.7.41
   CTP + proton + 1,2-diisopentadecanoyl-sn-glycerol 3-phosphate (13-methyl-tetradecanoyl, iso-C15) => CDP-1,2-diisopentadecanoylglycerol (13-methyl-tetradecanoyl, iso-C15) + Diphosphate  (cytosol)
   Genes: ERKG_RS11380 or ERKG_RS19735 or WP_000922441.1

115. isopentadecanoyl-CDPdiacylglycerolsn-glycerol-3-phosphate 3-phosphatidyltransferase, EC 2.7.8.5
   CDP-1,2-diisopentadecanoylglycerol (13-methyl-tetradecanoyl, iso-C15) + Glycerol 3-phosphate => CMP + proton + Phosphatidylglycerophosphate (13-methyltetradecanoyl, iso-C15)  (cytosol)
   Genes: ERKG_RS19730 or WP_001160187.1 or ERKG_RS17770

116. isopentadecanoyl-Phosphatidylglycerophosphate phosphohydrolase, EC 3.1.3.27
   Water + Phosphatidylglycerophosphate (13-methyltetradecanoyl, iso-C15) => Phosphatidylglycerol (13-methyltetradecanoyl, iso-C15) + hydrogenphosphate  (cytosol)
   Genes: (ERKG_RS20765 or WP_000154049.1) or (WP_001256553.1 or ERKG_RS02245)

117. isopentadecanoyl-CDPdiacylglycerol-serine O-phosphatidyltransferase, EC 2.7.8.8
   CDP-1,2-diisopentadecanoylglycerol (13-methyl-tetradecanoyl, iso-C15) + L-serine => CMP + proton + Phosphatidylserine (13-methyl-tetradecanoyl, iso-C15)  (cytosol)
   Genes: ERKG_RS02650

118. isopentadecanoyl-phosphatidylserine decarboxylase, EC 4.1.1.65
   proton + Phosphatidylserine (13-methyl-tetradecanoyl, iso-C15) => Carbon dioxide + Phosphatidylethanolamine (13-methyl-tetradecanoyl, iso-C15)  (cytosol)
   Genes: ERKG_RS09235

119. isohexadecanoyl-glycerol-3-phosphate O-acyltransferase, EC 2.3.1.15
   Glycerol 3-phosphate + proton + fa6coa,Iso-C16:0 CoA Isohexadecanoyl-CoA => 1-isohexadecanoyl-sn-glycerol 3-phosphate (14-methyl-pentadecanoyl, iso-C16) + Coenzyme A  (cytosol)
   Genes: (ERKG_RS08200 or WP_001272796.1) or (ERKG_RS14400 and ERKG_RS23915)

120. isohexadecanoyl-1-acylglycerol-3-phosphate O-acyltransferase, EC 2.3.1.51
   1-isohexadecanoyl-sn-glycerol 3-phosphate (14-methyl-pentadecanoyl, iso-C16) + fa6coa,Iso-C16:0 CoA Isohexadecanoyl-CoA => Coenzyme A + proton + 1,2-diisohexadecanoyl-sn-glycerol 3-phosphate (14-methyl-pentadecanoyl, iso-C16)  (cytosol)
   Genes: ERKG_RS14160 or WP_000965712.1

121. isohexadecanoyl-phosphatidate cytidylyltransferase, EC 2.7.7.41
   CTP + proton + 1,2-diisohexadecanoyl-sn-glycerol 3-phosphate (14-methyl-pentadecanoyl, iso-C16) => CDP-1,2-diisohexadecanoylglycerol (14-methyl-pentadecanoyl, iso-C16) + Diphosphate  (cytosol)
   Genes: WP_000922441.1 or ERKG_RS11380 or ERKG_RS19735

122. isohexadecanoyl-CDPdiacylglycerolsn-glycerol-3-phosphate 3-phosphatidyltransferase, EC 2.7.8.5
   CDP-1,2-diisohexadecanoylglycerol (14-methyl-pentadecanoyl, iso-C16) + Glycerol 3-phosphate => CMP + proton + Phosphatidylglycerophosphate (14-methylpentadecanoyl, iso-C16)  (cytosol)
   Genes: ERKG_RS19730 or WP_001160187.1 or ERKG_RS17770

123. isohexadecanoyl-Phosphatidylglycerophosphate phosphohydrolase, EC 3.1.3.27
   Water + Phosphatidylglycerophosphate (14-methylpentadecanoyl, iso-C16) => Phosphatidylglycerol (14-methylpentadecanoyl, iso-C16) + hydrogenphosphate  (cytosol)
   Genes: (WP_000154049.1 or ERKG_RS20765) or (WP_001256553.1 or ERKG_RS02245)

124. isohexadecanoyl-CDPdiacylglycerol-serine O-phosphatidyltransferase, EC 2.7.8.8
   CDP-1,2-diisohexadecanoylglycerol (14-methyl-pentadecanoyl, iso-C16) + L-serine => CMP + proton + Phosphatidylserine (14-methyl-pentadecanoyl, iso-C16)  (cytosol)
   Genes: ERKG_RS02650

125. isohexadecanoyl-phosphatidylserine decarboxylase, EC 4.1.1.65
   proton + Phosphatidylserine (14-methyl-pentadecanoyl, iso-C16) => Carbon dioxide + Phosphatidylethanolamine (14-methyl-pentadecanoyl, iso-C16)  (cytosol)
   Genes: ERKG_RS09235

126. isoheptadecanoyl-glycerol-3-phosphate O-acyltransferase, EC 2.3.1.15
   Glycerol 3-phosphate + fa11coa, Iso-C17:0 CoA Isoheptadecanoyl-CoA => 1-isoheptadecanoyl-sn-glycerol 3-phosphate (15-methyl-hexadecanoyl, iso-C17) + Coenzyme A  (cytosol)
   Genes: (ERKG_RS08200 or WP_001272796.1) or (ERKG_RS14400 and ERKG_RS23915)

127. isoheptadecanoyl-1-acylglycerol-3-phosphate O-acyltransferase, EC 2.3.1.51
   1-isoheptadecanoyl-sn-glycerol 3-phosphate (15-methyl-hexadecanoyl, iso-C17) + fa11coa, Iso-C17:0 CoA Isoheptadecanoyl-CoA => Coenzyme A + 1,2-diisoheptadecanoyl-sn-glycerol 3-phosphate (15-methyl-hexadecanoyl, iso-C17)  (cytosol)
   Genes: ERKG_RS14160 or WP_000965712.1

128. isoheptadecanoyl-phosphatidate cytidylyltransferase, EC 2.7.7.41
   CTP + proton + 1,2-diisoheptadecanoyl-sn-glycerol 3-phosphate (15-methyl-hexadecanoyl, iso-C17) => CDP-1,2-diisoheptadecanoylglycerol (15-methyl-hexadecanoyl, iso-C17) + Diphosphate  (cytosol)
   Genes: ERKG_RS11380 or ERKG_RS19735 or WP_000922441.1

129. isoheptadecanoyl-CDPdiacylglycerolsn-glycerol-3-phosphate 3-phosphatidyltransferase, EC 2.7.8.5
   CDP-1,2-diisoheptadecanoylglycerol (15-methyl-hexadecanoyl, iso-C17) + Glycerol 3-phosphate => CMP + proton + Phosphatidylglycerophosphate (15-methyl-hexadecanoyl, iso-C17)  (cytosol)
   Genes: ERKG_RS17770 or WP_001160187.1 or ERKG_RS19730

130. isoheptadecanoyl-Phosphatidylglycerophosphate phosphohydrolase, EC 3.1.3.27
   Water + Phosphatidylglycerophosphate (15-methyl-hexadecanoyl, iso-C17) => Phosphatidylglycerol (15-methyl-hexadecanoyl, iso-C17) + hydrogenphosphate  (cytosol)
   Genes: (WP_000154049.1 or ERKG_RS20765) or (ERKG_RS02245 or WP_001256553.1)

131. isoheptadecanoyl-CDPdiacylglycerol-serine O-phosphatidyltransferase, EC 2.7.8.8
   CDP-1,2-diisoheptadecanoylglycerol (15-methyl-hexadecanoyl, iso-C17) + L-serine => CMP + proton + Phosphatidylserine (15-methyl-hexadecanoyl, iso-C17)  (cytosol)
   Genes: ERKG_RS02650

132. isoheptadecanoyl-phosphatidylserine decarboxylase, EC 4.1.1.65
   proton + Phosphatidylserine (15-methyl-hexadecanoyl, iso-C17) => Carbon dioxide + Phosphatidylethanolamine (15-methyl-hexadecanoyl, iso-C17)  (cytosol)
   Genes: ERKG_RS09235

133. Glycerol-3-Phosphate Dehydrogenase (NAD), EC 1.1.1.94
   Glycerol 3-phosphate + Nicotinamide adenine dinucleotide <=> Dihydroxyacetone phosphate + proton + Nicotinamide adenine dinucleotide - reduced  (cytosol)
   Genes: ERKG_RS06345 or ERKG_RS06345

134. Alkaline Phosphatase, EC 3.1.3.1
   Dihydroxyacetone phosphate + Water => glycerone + hydrogenphosphate  (cytosol)
   Genes: (WP_000814404.1 or ERKG_RS20595) or WP_000114251.1

135. Acyl-CoA:glycerone-phosphate O-acyltransferase
   Acyl coenzyme A + Dihydroxyacetone phosphate <=> 1-acylglycerone 3-phosphate(2-) + Coenzyme A + proton  (cytosol)
   Genes: ERKG_RS08035 or WP_001122785.1

136. glycerol-3-phosphate dehydrogenase (NADP), EC 1.1.1.94
   Glycerol 3-phosphate + Nicotinamide adenine dinucleotide phosphate => Dihydroxyacetone phosphate + proton + Nicotinamide adenine dinucleotide phosphate - reduced  (cytosol)
   Genes: ERKG_RS06345 or ERKG_RS06345

137. glycerol-3-phosphate dehydrogenase (ubiquinone-8), EC 1.1.99.5
   Glycerol 3-phosphate + Ubiquinone-8 => Dihydroxyacetone phosphate + Ubiquinol-8  (cytosol)
   Genes: WP_000448161.1

138. glycerol-3-phosphate dehydrogenase (menaquinone-8), EC 1.1.99.5
   Glycerol 3-phosphate + Menaquinone 8 => Dihydroxyacetone phosphate + Menaquinol 8  (cytosol)
   Genes: ERKG_RS07320 or ((ERKG_RS15890 or WP_001209932.1) and ERKG_RS15895)

139. glycerol-3-phosphate dehydrogenase (demethylmenaquinone-8), EC 1.1.99.5
   2-Demethylmenaquinone 8 + Glycerol 3-phosphate => 2-Demethylmenaquinol 8 + Dihydroxyacetone phosphate  (cytosol)
   Genes: ERKG_RS07320 or ((WP_001209932.1 or ERKG_RS15890) and ERKG_RS15895)

140. glycerol 3 phosphate dehydrogenase FAD irreversible
   Flavin adenine dinucleotide oxidized + Glycerol 3-phosphate => Dihydroxyacetone phosphate + Flavin adenine dinucleotide reduced  (cytosol)
   Genes: (ERKG_RS15890 or WP_001209932.1) or ERKG_RS07320 or ERKG_RS15895 or WP_000448161.1

141. Phosphatidylserine syntase (n-C14:0), EC 2.7.8.8
   CDP-1,2-ditetradecanoylglycerol + L-serine => CMP + proton + phosphatidylserine (ditetradecanoyl, n-C14:0)  (cytosol)
   Genes: ERKG_RS02650

142. Phosphatidylserine decarboxylase (n-C14:0), EC 4.1.1.65
   proton + phosphatidylserine (ditetradecanoyl, n-C14:0) => Carbon dioxide + phosphatidylethanolamine (ditetradecanoyl, n-C14:0)  (cytosol)
   Genes: ERKG_RS09235

143. N-Acyl-L-amino-acid amidohydrolase
   N-Acyl-L-amino acid + Water <=> R total + proton + L-2-Amino acid  (cytosol)
   Genes: WP_001277797.1

144. 6-carboxyhexanoate-CoA ligase, EC 6.2.1.14
   ATP + Coenzyme A + Pimelate => AMP + Pimeloyl-CoA + Diphosphate  (cytosol)

145. diacylglycerol kinase (n-C12:0), EC 2.7.1.107
   1,2-Diacyl-sn-glycerol (didodecanoyl, n-C12:0) + ATP => ADP + proton + 1,2-didodecanoyl-sn-glycerol 3-phosphate  (cytosol)
   Genes: ERKG_RS08205 or WP_000002899.1

146. diacylglycerol kinase (n-C14:0), EC 2.7.1.107
   1,2-Diacyl-sn-glycerol (ditetradecanoyl, n-C14:0) + ATP => ADP + proton + 1,2-ditetradecanoyl-sn-glycerol 3-phosphate  (cytosol)
   Genes: ERKG_RS08205 or WP_000002899.1

147. diacylglycerol kinase (n-C14:1), EC 2.7.1.107
   1,2-Diacyl-sn-glycerol (ditetradec-7-enoyl, n-C14:1) + ATP => ADP + proton + 1,2-ditetradec-7-enoyl-sn-glycerol 3-phosphate  (cytosol)
   Genes: ERKG_RS08205 or WP_000002899.1

148. diacylglycerol kinase (n-C16:0), EC 2.7.1.107
   1,2-Diacyl-sn-glycerol (dihexadecanoyl, n-C16:0) + ATP => ADP + proton + 1,2-dihexadecanoyl-sn-glycerol 3-phosphate  (cytosol)
   Genes: ERKG_RS08205 or WP_000002899.1

149. diacylglycerol kinase (n-C16:1), EC 2.7.1.107
   1,2-Diacyl-sn-glycerol (dihexadec-9-enoyl, n-C16:1) + ATP => ADP + proton + 1,2-dihexadec-9-enoyl-sn-glycerol 3-phosphate  (cytosol)
   Genes: ERKG_RS08205 or WP_000002899.1

150. diacylglycerol kinase (n-C18:0), EC 2.7.1.107
   1,2-Diacyl-sn-glycerol (dioctadecanoyl, n-C18:0) + ATP => ADP + proton + 1,2-dioctadecanoyl-sn-glycerol 3-phosphate  (cytosol)
   Genes: ERKG_RS08205 or WP_000002899.1

151. diacylglycerol kinase (n-C18:1), EC 2.7.1.107
   1,2-Diacyl-sn-glycerol (dioctadec-11-enoyl, n-C18:1) + ATP => ADP + proton + 1,2-dioctadec-11-enoyl-sn-glycerol 3-phosphate  (cytosol)
   Genes: WP_000002899.1 or ERKG_RS08205

152. Ethanolamine-Phosphate Cytidylyltransferase, EC 2.7.7.14
   (2-Aminoethyl)phosphonate + CTP + proton => CMP-2-aminoethylphosphonate + Diphosphate  (cytosol)
   Genes: ERKG_RS21675

153. Glycerophosphodiester Phosphodiesterase (Glycerophosphocholine), EC 3.1.4.2, 3.1.4.46
   sn-Glycero-3-phosphocholine + Water => Choline + Glycerol 3-phosphate + proton  (cytosol)
   Genes: (WP_000779084.1 or WP_000073603.1 or ERKG_RS07180) or ERKG_RS15905

154. Choline dehydrogenase (NADP)
   Choline + Nicotinamide adenine dinucleotide phosphate <=> betaine aldehyde + proton + Nicotinamide adenine dinucleotide phosphate - reduced  (cytosol)
   Genes: WP_000135343.1 or WP_000737376.1 or ERKG_RS20415 or WP_001058819.1 or ERKG_RS21845 or WP_000234743.1 or ERKG_RS19630 or WP_000645197.1 or ERKG_RS06430 or ERKG_RS04115 or ERKG_RS05310 or WP_001350789.1 or ERKG_RS09775

155. Phosphatidylcholine:Sterol O-Acyltransferase, EC 2.3.1.43
   cholesterol + Phosphatidylcholine => lysophosphatidylcholine + cholesterol ester  (cytosol)
   Genes: ERKG_RS22275 or WP_000524959.1 or WP_000638121.1

156. Lysolecithin 2,3-acylmutase
   2-Acyl-Sn-Glycero-3-Phosphocholine <=> lysophosphatidylcholine  (cytosol)
   Genes: WP_000071137.1 or ERKG_RS14915

157. anteisoheptadecanoyl-Diacylglycerol kinase, EC 2.7.1.107
   1,2-Dianteisoheptadecanoyl-sn-glycerol + ATP => ADP + proton + 1,2-dianteisoheptadecanoyl-sn-glycerol 3-phosphate (14-methyl-hexadecanoyl, anteiso-C17)  (cytosol)
   Genes: ERKG_RS08205 or WP_000002899.1

158. anteisopentadecanoyl-Diacylglycerol kinase, EC 2.7.1.107
   1,2-Dianteisopentadecanoyl-sn-glycerol + ATP => ADP + proton + 1,2-dianteisopentadecanoyl-sn-glycerol 3-phosphate (12-methyl-tetradecanoyl, anteiso-C15)  (cytosol)
   Genes: WP_000002899.1 or ERKG_RS08205

159. isoheptadecanoyl-Diacylglycerol kinase, EC 2.7.1.107
   1,2-Diisoheptadecanoyl-sn-glycerol + ATP => ADP + proton + 1,2-diisoheptadecanoyl-sn-glycerol 3-phosphate (15-methyl-hexadecanoyl, iso-C17)  (cytosol)
   Genes: ERKG_RS08205 or WP_000002899.1

160. isohexadecanoyl-Diacylglycerol kinase, EC 2.7.1.107
   1,2-Diisohexadecanoyl-sn-glycerol + ATP => ADP + proton + 1,2-diisohexadecanoyl-sn-glycerol 3-phosphate (14-methyl-pentadecanoyl, iso-C16)  (cytosol)
   Genes: WP_000002899.1 or ERKG_RS08205

161. isopentadecanoyl-Diacylglycerol kinase, EC 2.7.1.107
   1,2-Diisopentadecanoyl-sn-glycerol + ATP => ADP + proton + 1,2-diisopentadecanoyl-sn-glycerol 3-phosphate (13-methyl-tetradecanoyl, iso-C15)  (cytosol)
   Genes: ERKG_RS08205 or WP_000002899.1

162. isotetradecanoyl-Diacylglycerol kinase, EC 2.7.1.107
   1,2-Diisotetradecanoyl-sn-glycerol + ATP => ADP + proton + 1,2-diisotetradecanoyl-sn-glycerol 3-phosphate (12-methyl-tridecanoyl, iso-C14)  (cytosol)
   Genes: ERKG_RS08205 or WP_000002899.1

163. Lysophospholipase L1 (2-acylglycerophosphoethanolamine, n-C12:0), EC 3.1.1.5
   1-Acyl-sn-glycero-3-phosphoethanolamine (n-C12:0) + Water => laurate + sn-Glycero-3-phosphoethanolamine + proton  (cytosol)
   Genes: ERKG_RS03425 or WP_000487668.1

164. Glycerophosphodiester phosphodiesterase (Glycerophosphoethanolamine), EC 3.1.4.46
   sn-Glycero-3-phosphoethanolamine + Water => Ethanolamine + Glycerol 3-phosphate + proton  (cytosol)
   Genes: (WP_000073603.1 or ERKG_RS07180 or WP_000779084.1) or ERKG_RS15905

165. Lysophospholipase L1 (2-acylglycerophosphoethanolamine, n-C14:0), EC 3.1.1.5
   1-Acyl-sn-glycero-3-phosphoethanolamine (n-C14:0) + Water => sn-Glycero-3-phosphoethanolamine + proton + tetradecanoate (n-C14:0)  (cytosol)
   Genes: WP_000487668.1 or ERKG_RS03425

166. Lysophospholipase L1 (2-acylglycerophosphoethanolamine, n-C14:1), EC 3.1.1.5
   1-Acyl-sn-glycero-3-phosphoethanolamine (n-C14:1) + Water => sn-Glycero-3-phosphoethanolamine + proton + tetradecenoate (n-C14:1)  (cytosol)
   Genes: ERKG_RS03425 or WP_000487668.1

167. Lysophospholipase L1 (2-acylglycerophosphoethanolamine, n-C16:0), EC 3.1.1.5
   1-Acyl-sn-glycero-3-phosphoethanolamine (n-C16:0) + Water => sn-Glycero-3-phosphoethanolamine + proton + Hexadecanoate (n-C16:0)  (cytosol)
   Genes: ERKG_RS03425 or WP_000487668.1

168. Lysophospholipase L1 (2-acylglycerophosphoethanolamine, n-C16:1), EC 3.1.1.5
   1-Acyl-sn-glycero-3-phosphoethanolamine (n-C16:1) + Water => sn-Glycero-3-phosphoethanolamine + proton + Hexadecenoate (n-C16:1)  (cytosol)
   Genes: WP_000487668.1 or ERKG_RS03425

169. Lysophospholipase L1 (2-acylglycerophosphoethanolamine, n-C18:0), EC 3.1.1.5
   1-Acyl-sn-glycero-3-phosphoethanolamine (n-C18:0) + Water => sn-Glycero-3-phosphoethanolamine + proton + octadecanoate (n-C18:0)  (cytosol)
   Genes: ERKG_RS03425 or WP_000487668.1

170. Lysophospholipase L1 (2-acylglycerophosphoethanolamine, n-C18:1), EC 3.1.1.5
   1-Acyl-sn-glycero-3-phosphoethanolamine (n-C18:1) + Water => sn-Glycero-3-phosphoethanolamine + proton + octadecenoate (n-C18:1)  (cytosol)
   Genes: ERKG_RS03425 or WP_000487668.1

171. Lysophospholipase L1 (2-acylglycerophosphoglycerol, n-C12:0), EC 3.1.1.5
   1-Acyl-sn-glycero-3-phosphoglycerol (n-C12:0) + Water => laurate + Glycerophosphoglycerol + proton  (cytosol)
   Genes: WP_000487668.1 or ERKG_RS03425

172. Glycerophosphodiester phosphodiesterase (Glycerophosphoglycerol), EC 3.1.4.46
   Glycerophosphoglycerol + Water => Glycerol 3-phosphate + Glycerol + proton  (cytosol)
   Genes: (WP_000073603.1 or ERKG_RS07180 or WP_000779084.1) or ERKG_RS15905

173. Lysophospholipase L1 (2-acylglycerophosphoglycerol, n-C14:0), EC 3.1.1.5
   1-Acyl-sn-glycero-3-phosphoglycerol (n-C14:0) + Water => Glycerophosphoglycerol + proton + tetradecanoate (n-C14:0)  (cytosol)
   Genes: WP_000487668.1 or ERKG_RS03425

174. Lysophospholipase L1 (2-acylglycerophosphoglycerol, n-C14:1), EC 3.1.1.5
   1-Acyl-sn-glycero-3-phosphoglycerol (n-C14:1) + Water => Glycerophosphoglycerol + proton + tetradecenoate (n-C14:1)  (cytosol)
   Genes: ERKG_RS03425 or WP_000487668.1

175. Lysophospholipase L1 (2-acylglycerophosphoglycerol, n-C16:0), EC 3.1.1.5
   1-Acyl-sn-glycero-3-phosphoglycerol (n-C16:0) + Water => Glycerophosphoglycerol + proton + Hexadecanoate (n-C16:0)  (cytosol)
   Genes: ERKG_RS03425 or WP_000487668.1

176. Lysophospholipase L1 (2-acylglycerophosphoglycerol, n-C16:1), EC 3.1.1.5
   1-Acyl-sn-glycero-3-phosphoglycerol (n-C16:1) + Water => Glycerophosphoglycerol + proton + Hexadecenoate (n-C16:1)  (cytosol)
   Genes: WP_000487668.1 or ERKG_RS03425

177. Lysophospholipase L1 (2-acylglycerophosphoglycerol, n-C18:0), EC 3.1.1.5
   1-Acyl-sn-glycero-3-phosphoglycerol (n-C18:0) + Water => Glycerophosphoglycerol + proton + octadecanoate (n-C18:0)  (cytosol)
   Genes: WP_000487668.1 or ERKG_RS03425

178. Lysophospholipase L1 (2-acylglycerophosphoglycerol, n-C18:1), EC 3.1.1.5
   1-Acyl-sn-glycero-3-phosphoglycerol (n-C18:1) + Water => Glycerophosphoglycerol + proton + octadecenoate (n-C18:1)  (cytosol)
   Genes: WP_000487668.1 or ERKG_RS03425

179. Lysophospholipase L2 (2-acylglycerophosphotidate, n-C12:0), EC 3.1.1.5
   2-dodecanoyl-sn-glycerol 3-phosphate + Water => laurate + Glycerol 3-phosphate + 2 proton  (cytosol)
   Genes: ERKG_RS03425 or WP_000487668.1

180. Lysophospholipase L2 (2-acylglycerophosphotidate, n-C14:0), EC 3.1.1.5
   2-tetradecanoyl-sn-glycerol 3-phosphate + Water => Glycerol 3-phosphate + 2 proton + tetradecanoate (n-C14:0)  (cytosol)
   Genes: ERKG_RS03425 or WP_000487668.1

181. Lysophospholipase L2 (2-acylglycerophosphotidate, n-C14:1), EC 3.1.1.5
   2-tetradec-7-enoyl-sn-glycerol 3-phosphate + Water => Glycerol 3-phosphate + 2 proton + tetradecenoate (n-C14:1)  (cytosol)
   Genes: WP_000487668.1 or ERKG_RS03425

182. Lysophospholipase L2 (2-acylglycerophosphotidate, n-C16:0), EC 3.1.1.5
   2-hexadecanoyl-sn-glycerol 3-phosphate + Water => Glycerol 3-phosphate + 2 proton + Hexadecanoate (n-C16:0)  (cytosol)
   Genes: WP_000487668.1 or ERKG_RS03425

183. Lysophospholipase L2 (2-acylglycerophosphotidate, n-C16:1), EC 3.1.1.5
   2-hexadec-9-enoyl-sn-glycerol 3-phosphate + Water => Glycerol 3-phosphate + 2 proton + Hexadecenoate (n-C16:1)  (cytosol)
   Genes: ERKG_RS03425 or WP_000487668.1

184. Lysophospholipase L2 (2-acylglycerophosphotidate, n-C18:0), EC 3.1.1.5
   2-octadecanoyl-sn-glycerol 3-phosphate + Water => Glycerol 3-phosphate + 2 proton + octadecanoate (n-C18:0)  (cytosol)
   Genes: ERKG_RS03425 or WP_000487668.1

185. Lysophospholipase L2 (2-acylglycerophosphotidate, n-C18:1), EC 3.1.1.5
   2-octadec-11-enoyl-sn-glycerol 3-phosphate + Water => Glycerol 3-phosphate + 2 proton + octadecenoate (n-C18:1)  (cytosol)
   Genes: ERKG_RS03425 or WP_000487668.1

186. Lysophospholipase L2 (2-acylglycerophosphoethanolamine, n-C12:0), EC 3.1.1.5
   2-Acyl-sn-glycero-3-phosphoethanolamine (n-C12:0) + Water => laurate + sn-Glycero-3-phosphoethanolamine + proton  (cytosol)
   Genes: ERKG_RS03425 or WP_000487668.1

187. Lysophospholipase L2 (2-acylglycerophosphoethanolamine, n-C14:0), EC 3.1.1.5
   2-Acyl-sn-glycero-3-phosphoethanolamine (n-C14:0) + Water => sn-Glycero-3-phosphoethanolamine + proton + tetradecanoate (n-C14:0)  (cytosol)
   Genes: ERKG_RS03425 or WP_000487668.1

188. Lysophospholipase L2 (2-acylglycerophosphoethanolamine, n-C14:1), EC 3.1.1.5
   2-Acyl-sn-glycero-3-phosphoethanolamine (n-C14:1) + Water => sn-Glycero-3-phosphoethanolamine + proton + tetradecenoate (n-C14:1)  (cytosol)
   Genes: ERKG_RS03425 or WP_000487668.1

189. Lysophospholipase L2 (2-acylglycerophosphoethanolamine, n-C16:0), EC 3.1.1.5
   2-Acyl-sn-glycero-3-phosphoethanolamine (n-C16:0) + Water => sn-Glycero-3-phosphoethanolamine + proton + Hexadecanoate (n-C16:0)  (cytosol)
   Genes: WP_000487668.1 or ERKG_RS03425

190. Lysophospholipase L2 (2-acylglycerophosphoethanolamine, n-C16:1), EC 3.1.1.5
   2-Acyl-sn-glycero-3-phosphoethanolamine (n-C16:1) + Water => sn-Glycero-3-phosphoethanolamine + proton + Hexadecenoate (n-C16:1)  (cytosol)
   Genes: WP_000487668.1 or ERKG_RS03425

191. Lysophospholipase L2 (2-acylglycerophosphoethanolamine, n-C18:0), EC 3.1.1.5
   2-Acyl-sn-glycero-3-phosphoethanolamine (n-C18:0) + Water => sn-Glycero-3-phosphoethanolamine + proton + octadecanoate (n-C18:0)  (cytosol)
   Genes: ERKG_RS03425 or WP_000487668.1

192. Lysophospholipase L2 (2-acylglycerophosphoethanolamine, n-C18:1), EC 3.1.1.5
   2-Acyl-sn-glycero-3-phosphoethanolamine (n-C18:1) + Water => sn-Glycero-3-phosphoethanolamine + proton + octadecenoate (n-C18:1)  (cytosol)
   Genes: WP_000487668.1 or ERKG_RS03425

193. Lysophospholipase L2 (2-acylglycerophosphoglycerol, n-C12:0), EC 3.1.1.5
   2-Acyl-sn-glycero-3-phosphoglycerol (n-C12:0) + Water => laurate + Glycerophosphoglycerol + proton  (cytosol)
   Genes: ERKG_RS03425 or WP_000487668.1

194. Lysophospholipase L2 (2-acylglycerophosphoglycerol, n-C14:0), EC 3.1.1.5
   2-Acyl-sn-glycero-3-phosphoglycerol (n-C14:0) + Water => Glycerophosphoglycerol + proton + tetradecanoate (n-C14:0)  (cytosol)
   Genes: WP_000487668.1 or ERKG_RS03425

195. Lysophospholipase L2 (2-acylglycerophosphoglycerol, n-C14:1), EC 3.1.1.5
   2-Acyl-sn-glycero-3-phosphoglycerol (n-C14:1) + Water => Glycerophosphoglycerol + proton + tetradecenoate (n-C14:1)  (cytosol)
   Genes: ERKG_RS03425 or WP_000487668.1

196. Lysophospholipase L2 (2-acylglycerophosphoglycerol, n-C16:0), EC 3.1.1.5
   2-Acyl-sn-glycero-3-phosphoglycerol (n-C16:0) + Water => Glycerophosphoglycerol + proton + Hexadecanoate (n-C16:0)  (cytosol)
   Genes: WP_000487668.1 or ERKG_RS03425

197. Lysophospholipase L2 (2-acylglycerophosphoglycerol, n-C16:1), EC 3.1.1.5
   2-Acyl-sn-glycero-3-phosphoglycerol (n-C16:1) + Water => Glycerophosphoglycerol + proton + Hexadecenoate (n-C16:1)  (cytosol)
   Genes: ERKG_RS03425 or WP_000487668.1

198. Lysophospholipase L2 (2-acylglycerophosphoglycerol, n-C18:0), EC 3.1.1.5
   2-Acyl-sn-glycero-3-phosphoglycerol (n-C18:0) + Water => Glycerophosphoglycerol + proton + octadecanoate (n-C18:0)  (cytosol)
   Genes: WP_000487668.1 or ERKG_RS03425

199. Lysophospholipase L2 (2-acylglycerophosphoglycerol, n-C18:1), EC 3.1.1.5
   2-Acyl-sn-glycero-3-phosphoglycerol (n-C18:1) + Water => Glycerophosphoglycerol + proton + octadecenoate (n-C18:1)  (cytosol)
   Genes: ERKG_RS03425 or WP_000487668.1

200. Serine-phosphoethanolamine ethanolaminephosphohydrolase
   Water + Serine phosphoethanolamine <=> O-phosphonatoethanaminium(1-) + proton + L-serine  (cytosol)
   Genes: ERKG_RS14255 or ERKG_RS01410

201. Phosphoethanolamine Cytidyltransferase, EC 2.7.7.14
   CTP + O-phosphonatoethanaminium(1-) + proton => CDP-ethanolamine(1-) + Diphosphate  (cytosol)
   Genes: ERKG_RS21675

202. Alkyl Acylglycerol Phosphoethanolamine Transferase
   1-alkyl 2-acylglycerol + CDP-ethanolamine(1-) + proton => 1-alkyl 2-acylglycerol 3-phosphoethanolamine + CMP + Water  (cytosol)
   Genes: WP_000964131.1 or ERKG_RS10940

203. S-Adenosyl-L-Methionine:Ethanolamine-Phosphate N-Methyltransferase, EC 2.1.1.103
   S-Adenosyl-L-methionine + O-phosphonatoethanaminium(1-) <=> N-methylethanolaminium phosphate(1-) + S-Adenosyl-L-homocysteine + proton  (cytosol)
   Genes: WP_000139094.1

204. CTP:N-methylethanolamine-phosphate cytidylyltransferase
   N-methylethanolaminium phosphate(1-) + CTP + proton <=> CDP-N-methylethanolamine + Diphosphate  (cytosol)
   Genes: WP_000246149.1 or ERKG_RS12380

Subsystem: Glycerophospholipid metabolism